A KEGG organism pathway
Organism: Streptococcus mutans GS-5 (serotype c) (Prokaryotes > Bacteria > Bacilli > Streptococcus)
Genes are placed on KEGG's reference pathway by orthology. The organism may not use every step.

Reaction sequence 1
1) 3-Phospho-D-glycerate => 3-Phosphonooxypyruvate. 3-Phospho-D-glycerate + NAD+ <=> 3-Phosphonooxypyruvate + NADH + H+ (R01513, EC 1.1.1.95). Catalysed by D-3-phosphoglycerate dehydrogenase / 2-oxoglutarate reductase: SMUGS5_07445.
2) 3-Phosphonooxypyruvate => O-Phospho-L-serine. O-Phospho-L-serine + 2-Oxoglutarate <=> 3-Phosphonooxypyruvate + L-Glutamate (R04173, EC 2.6.1.52). Catalysed by phosphoserine aminotransferase: SMUGS5_07465.
3) O-Phospho-L-serine => L-Serine. O-Phospho-L-serine + H2O <=> L-Serine + Orthophosphate (R00582, EC 3.1.3.3). Catalysed by phosphoserine phosphatase: SMUGS5_05680.

Reaction sequence 2 (genes listed for only part of it)
1) D-Ribulose 5-phosphate + Formaldehyde => D-arabino-Hex-3-ulose 6-phosphate. Reaction R05338. No gene is listed for this step.
2) D-arabino-Hex-3-ulose 6-phosphate => D-Fructose 6-phosphate. Reaction R05339. No gene is listed for this step.
3) D-Fructose 6-phosphate => D-Fructose 1,6-bisphosphate. ATP + D-Fructose 6-phosphate <=> ADP + D-Fructose 1,6-bisphosphate (R00756, EC 2.7.1.11). Catalysed by 6-phosphofructokinase 1: SMUGS5_05295.
4) D-Fructose 1,6-bisphosphate <=> D-Glyceraldehyde 3-phosphate. D-Fructose 1,6-bisphosphate <=> Glycerone phosphate + D-Glyceraldehyde 3-phosphate (R01068, EC 4.1.2.13). Catalysed by fructose-bisphosphate aldolase, class II: SMUGS5_00415, SMUGS5_02225.

Further reactions
Glycine => L-Serine. 5,10-Methylenetetrahydrofolate + Glycine + H2O <=> Tetrahydrofolate + L-Serine (R00945, EC 2.1.2.1). Catalysed by glycine hydroxymethyltransferase: glyA (SMUGS5_04780).
2-Phospho-D-glycerate <=> Phosphoenolpyruvate. 2-Phospho-D-glycerate <=> Phosphoenolpyruvate + H2O (R00658, EC 4.2.1.11). Catalysed by enolase 1/2/3: eno (SMUGS5_05555).
Phosphoenolpyruvate => Oxaloacetate. Orthophosphate + Oxaloacetate <=> H2O + Phosphoenolpyruvate + CO2 (R00345, EC 4.1.1.31). Catalysed by phosphoenolpyruvate carboxylase: SMUGS5_03135.
Acetate <=> Acetyl phosphate. ATP + Acetate <=> ADP + Acetyl phosphate (R00315, EC 2.7.2.1). Catalysed by acetate kinase: SMUGS5_08900.
Acetyl phosphate <=> Acetyl-CoA. Acetyl-CoA + Orthophosphate <=> CoA + Acetyl phosphate (R00230, EC 2.3.1.8). Catalysed by phosphate acetyltransferase: eutD (SMUGS5_04595).
L-Serine => 5,10-Methylenetetrahydromethanopterin. L-Serine + 5,6,7,8-Tetrahydromethanopterin <=> 5,10-Methylenetetrahydromethanopterin + Glycine + H2O (R09099, EC 2.1.2.1). Catalysed by glycine hydroxymethyltransferase: glyA.
2-Phospho-D-glycerate <=> 3-Phospho-D-glycerate (R01518, EC 5.4.2.11). Catalysed by 2,3-bisphosphoglycerate-dependent phosphoglycerate mutase: gpmA (SMUGS5_02620).
S-(Hydroxymethyl)glutathione => S-Formylglutathione. S-(Hydroxymethyl)glutathione + NAD+ <=> S-Formylglutathione + NADH + H+ (R06983, EC 1.1.1.284). Catalysed by S-(hydroxymethyl)glutathione dehydrogenase / alcohol dehydrogenase: SMUGS5_00510.
S-Formylglutathione => Formate. S-Formylglutathione + H2O <=> Formate + Glutathione (R00527, EC 3.1.2.12). Catalysed by S-formylglutathione hydrolase: SMUGS5_00505.

The pathway described above: Methane metabolism - Streptococcus mutans GS-5 (serotype c)
KEGG pathway smut00680
Class: Metabolism > Energy metabolism

Modules complete in this genome
Serine biosynthesis, glycerate-3P => serine (M00020)
